Folate biosynthesis in Klebsiella pneumoniae subsp. pneumoniae (strain HS11286)
Subsystem of Path2Models BMID000000141062, a genome-scale metabolic model of Klebsiella pneumoniae subsp. pneumoniae (strain HS11286). It holds 27 reactions and 22 genes.
The model assigns no subsystems; reactions are grouped by the KEGG pathway of their KEGG reaction, so a group may be only a fragment of its pathway. Arrows are two-way because the pipeline did not curate directions.

1. dihydrofolate:NAD+ oxidoreductase, EC 1.5.1.3
   H(+) + NADH(2-) + folate ⇌ dihydrofolate(2-) + NAD(+)  (intracellular)
   Genes: KPHS_07570 or KPHS_p101250 or KPHS_p300720

2. 5,6,7,8-tetrahydrofolate:NAD+ oxidoreductase, EC 1.5.1.3
   H(+) + NADH(2-) + dihydrofolate(2-) ⇌ (6S)-5,6,7,8-tetrahydrofolate + NAD(+)  (intracellular)
   Genes: KPHS_07570 or KPHS_24270 or KPHS_p101250 or KPHS_p300720

3. 5,6,7,8-tetrahydrofolate:NAD+ oxidoreductase, EC 1.5.1.3
   2 H(+) + 2 NADH(2-) + folate ⇌ (6S)-5,6,7,8-tetrahydrofolate + 2 NAD(+)  (intracellular)
   Genes: KPHS_07570 or KPHS_p101250 or KPHS_p300720

4. 5,6,7,8-tetrahydrofolate:NADP+ oxidoreductase, EC 1.5.1.3
   H(+) + dihydrofolate(2-) + NADPH ⇌ NADP(+) + (6S)-5,6,7,8-tetrahydrofolate  (intracellular)
   Genes: KPHS_07570 or KPHS_24270 or KPHS_p101250 or KPHS_p300720

5. dihydrofolate:NADP+ oxidoreductase, EC 1.5.1.3
   H(+) + NADPH + folate ⇌ dihydrofolate(2-) + NADP(+)  (intracellular)
   Genes: KPHS_07570 or KPHS_p101250 or KPHS_p300720

6. 7,8-dihydropteroate:L-glutamate ligase (ADP-forming), EC 6.3.2.12, 6.3.2.17
   H(+) + dihydrofolate(2-) + ADP + phosphate ⇌ ATP + L-glutamate + 7,8-dihydropteroate  (intracellular)
   Genes: KPHS_37740

7. 2-amino-4-hydroxy-6-hydroxymethyl-7,8-dihydropteridine-diphosphate:4-aminobenzoate 2-amino-4-hydroxydihydropteridine-6-methenyltransferase, EC 2.5.1.15
   2-Amino-4-hydroxy-6-hydroxymethyl-7,8-dihydropteridine diphosphate + 4-aminobenzoate ⇌ diphosphate(3-) + 7,8-dihydropteroate  (intracellular)
   Genes: KPHS_47260 or KPHS_p300880

8. 2-amino-4-hydroxy-6-hydroxymethyl-7,8-dihydropteridine:4-aminobenzoate 2-amino-4-hydroxydihydropteridine-6-methenyltransferase, EC 2.5.1.15
   H2O + 7,8-dihydropteroate ⇌ 4-aminobenzoate + 2-amino-6-(hydroxymethyl)-7,8-dihydropteridin-4-ol  (intracellular)
   Genes: KPHS_47260 or KPHS_p300880

9. ATP:2-amino-4-hydroxy-6-hydroxymethyl-7,8-dihydropteridine 6'-pyrophosphotransferase, EC 2.7.6.3
   H(+) + 2-Amino-4-hydroxy-6-hydroxymethyl-7,8-dihydropteridine diphosphate + AMP ⇌ ATP + 2-amino-6-(hydroxymethyl)-7,8-dihydropteridin-4-ol  (intracellular)
   Genes: KPHS_08690

10. 2-amino-4-hydroxy-6-(D-erythro-1,2,3-trihydroxypropyl)-7,8-dihydropteridine glycolaldehyde-lyase, EC 4.1.2.25
   7,8-dihydroneopterin ⇌ glycolaldehyde + 2-amino-6-(hydroxymethyl)-7,8-dihydropteridin-4-ol  (intracellular)
   Genes: KPHS_45910

11. 4-amino-4-deoxychorismate pyruvate-lyase, EC 4.1.3.38
   H(+) + pyruvate + 4-aminobenzoate ⇌ 4-amino-4-deoxychorismate(1-)  (intracellular)
   Genes: KPHS_19730

12. chorismate:L-glutamine aminotransferase, EC 2.6.1.85
   chorismate(2-) + L-glutamine zwitterion ⇌ 4-amino-4-deoxychorismate(1-) + L-glutamate  (intracellular)
   Genes: KPHS_33410 or KPHS_48970

13. Tetrahydrofolyl-[Glu](n):L-glutamate gamma-ligase (ADP-forming), EC 6.3.2.17
   Tetrahydrofolyl-[Glu](n) + ATP + L-glutamate ⇌ Tetrahydrofolyl-[Glu](n) + ADP + phosphate  (intracellular)
   Genes: KPHS_37740

14. Tetrahydrofolate:L-glutamate gamma-ligase (ADP-forming), EC 6.3.2.17
   ATP + (6S)-5,6,7,8-tetrahydrofolate + L-glutamate ⇌ a tetrahydrofolate-glutamate + ADP + phosphate  (intracellular)
   Genes: KPHS_37740

15. GTP 8,9-lyase (cyclic pyranopterin monophosphate-forming), EC 4.1.99.18
   H2O + GTP ⇌ diphosphate(3-) + cyclic pyranopterin monophosphate hydrate  (intracellular)
   Genes: KPHS_16370 or KPHS_16390

16. R09395
   cyclic pyranopterin monophosphate hydrate + 2 a sulfur acceptor ⇌ Molybdopterin  (intracellular)
   Genes: KPHS_16400 or KPHS_16410

17. 5,6,7,8-tetrahydrofolate:NADP+ oxidoreductase, EC 1.5.1.3
   2 H(+) + 2 NADPH + folate ⇌ 2 NADP(+) + (6S)-5,6,7,8-tetrahydrofolate  (intracellular)
   Genes: KPHS_07570 or KPHS_p101250 or KPHS_p300720

18. 7-aminomethyl-7-carbaguanine:NADP+ oxidoreductase, EC 1.7.1.13
   3 H(+) + 7-cyano-7-deazaguanine + 2 NADPH ⇌ 7-ammoniomethyl-7-deazaguanine + 2 NADP(+)  (intracellular)
   Genes: KPHS_42140

19. GTP 8,9-hydrolase, EC 3.5.4.16
   H(+) + H2O + GTP ⇌ Formamidopyrimidine nucleoside triphosphate  (intracellular)
   Genes: KPHS_36540

20. formamidopyrimidine nucleoside triphosphate amidohydrolase, EC 3.5.4.16
   H2O + Formamidopyrimidine nucleoside triphosphate ⇌ 2 H(+) + formate + triaminopyrimidine triphosphate  (intracellular)
   Genes: KPHS_36540

21. 2,5-Diaminopyrimidine nucleoside triphosphate mutase, EC 3.5.4.16
   H(+) + triaminopyrimidine triphosphate ⇌ 2,5-Diamino-6-(5'-triphosphoryl-3',4'-trihydroxy-2'-oxopentyl)- amino-4-oxopyrimidine  (intracellular)
   Genes: KPHS_36540

22. 2-Amino-4-hydroxy-6-(erythro-1,2,3-trihydroxypropyl) dihydropteridine triphosphate hydrolase, EC 3.5.4.16
   H(+) + H2O + 7,8-dihydroneopterin 3'-triphosphate(4-) ⇌ 2,5-Diamino-6-(5'-triphosphoryl-3',4'-trihydroxy-2'-oxopentyl)- amino-4-oxopyrimidine  (intracellular)
   Genes: KPHS_36540

23. 7-carboxy-7-carbaguanine:ammonia ligase (ADP-forming), EC 6.3.4.20
   H(+) + H2O + 7-cyano-7-deazaguanine + ADP + phosphate ⇌ NH4(+) + ATP + 7-carboxy-7-deazaguanine  (intracellular)
   Genes: KPHS_11480

24. 6-carboxy-5,6,7,8-tetrahydropterin ammonia-lyase, EC 4.3.99.3
   H(+) + 6-carboxy-5,6,7,8-tetrahydropterin ⇌ NH4(+) + 7-carboxy-7-deazaguanine  (intracellular)
   Genes: KPHS_41970

25. 2-Amino-4-hydroxy-6-(erythro-1,2,3-trihydroxypropyl) dihydropteridine triphosphate phosphohydrolase (alkaline optimum), EC 3.1.3.1
   3 H2O + 7,8-dihydroneopterin 3'-triphosphate(4-) ⇌ 2 H(+) + 3 phosphate + 7,8-dihydroneopterin  (intracellular)
   Genes: KPHS_10650

26. 2-amino-4-hydroxy-6-(erythro-1,2,3-trihydroxypropyl) dihydropteridine triphosphate lyase, EC 4.2.3.12
   H(+) + triphosphate(4-) + 6-pyruvoyl-5,6,7,8-tetrahydropterin ⇌ H(+) + 7,8-dihydroneopterin 3'-triphosphate(4-)  (intracellular)
   Genes: KPHS_41960

27. 7,8-dihydroneopterin 3'-triphosphate acetaldehyde-lyase (6-carboxy-5,6,7,8-tetrahydropterin and triphosphate-forming), EC 4.1.2.50
   H(+) + H2O + 7,8-dihydroneopterin 3'-triphosphate(4-) ⇌ 2 H(+) + 6-carboxy-5,6,7,8-tetrahydropterin + triphosphate(4-) + acetaldehyde  (intracellular)
   Genes: KPHS_41960